One subsystem of Gut microbiome atlas model msp_1336, a genome-scale metabolic model of Anaerococcus obesiensis == vaginalis (metagenomic species pangenome msp_1336): 4 reactions.
The model file names no subsystems; reactions are grouped by the subsystem or pathway that their identifiers have in BiGG, VMH, KEGG or MetaCyc, so a group may be only a fragment of its pathway.

- H2O + Selenomethionine <-> NH3 + 2-Oxobutyrate + Methaneselenol in the cytosol. Selenomethionine methanethiol-lyase (deaminating) (EC 4.4.1.11), no gene assigned.
- ATP + Selenate <-> PPi + Adenylylselenate in the cytosol. ATP:sulfate adenylyltransferase (EC 2.7.7.4), no gene assigned.
- 3 NADPH + 3 H+ + Selenite -> 3 H2O + 3 NADP + Selenide in the cytosol. Hydrogen selenide:NADP+ oxidoreductase (EC 1.8.1.-), no gene assigned.
- H2O + ATP + Selenide <-> Phosphate + AMP + 2 H+ + Selenophosphate in the cytosol. ATP:selenide, water phosphotransferase (EC 2.7.9.3), no gene assigned.

Subsystem: Selenocompound metabolism